One subsystem of M2_S150.asm1 (Gibbons-Lab/2023_cdiff_venturelli), a genome-scale metabolic model of an organism or community that the file does not name: 7 reactions and 9 genes.
The model file names no subsystems; reactions are grouped by the subsystem or pathway that their identifiers have in BiGG, VMH, KEGG or MetaCyc, so a group may be only a fragment of its pathway.

1. Aconitase (half-reaction A, Citrate hydro-lyase), EC 4.2.1.3
   Citrate <=> Cis-Aconitate + H2O  (cytosol)
   Genes: M2_S150_k141_13_44
   Rhea 10228, 10229; KEGG R01325; MetaNetX MNXR95386

2. Aconitase (half-reaction B, Isocitrate hydro-lyase), EC 4.2.1.3
   Cis-Aconitate + H2O <=> Isocitrate  (cytosol)
   Genes: M2_S150_k141_13_44
   Rhea 22144, 22145; KEGG R01900; MetaNetX MNXR95387

3. Isocitrate dehydrogenase (NADP), EC 1.1.1.42
   Isocitrate + NADP+ <=> 2-Oxoglutarate + CO2 + NADPH  (cytosol)
   Genes: M2_S150_k141_13_43
   Rhea 19629, 19630; KEGG R00267; MetaNetX MNXR100781

4. 2-Oxogluterate dehydrogenase, EC 1.2.1.52, 1.2.4.2, 1.8.1.4, 2.3.1.61
   2-Oxoglutarate + CoA + NAD+ => CO2 + NADH + Succinyl-CoA  (cytosol)
   Genes: M2_S150_k141_100_86 and M2_S150_k141_105_8
   Rhea 27786, 27787; KEGG R08549; MetaNetX MNXR95655

5. Succinyl-CoA synthetase (ADP-forming), EC 6.2.1.5
   ATP + CoA + Succinate <=> ADP + Phosphate + Succinyl-CoA  (cytosol)
   Genes: M2_S150_k141_114_381
   Rhea 17661, 17662; KEGG R00405; MetaNetX MNXR104635

6. Fumarase, EC 4.2.1.2
   Fumarate + H2O <=> L-Malate  (cytosol)
   Genes: M2_S150_k141_130_31 and M2_S150_k141_130_32
   Rhea 12460, 12461; KEGG R01082; MetaNetX MNXR99705

7. Malate dehydrogenase, EC 1.1.1.299, 1.1.1.37
   L-Malate + NAD+ <=> H+ + NADH + Oxaloacetate  (cytosol)
   Genes: M2_S150_k141_114_269 or M2_S150_k141_114_563
   Rhea 21432, 21433; KEGG R00342; MetaNetX MNXR101439

Subsystem: Citric Acid Cycle